Pathway: Sulfur cycle - Pseudomonas aeruginosa SCV20265
KEGG pathway paes01320
Organism: Pseudomonas aeruginosa SCV20265 (Prokaryotes > Bacteria > other Gammaproteobacteria > Pseudomonas)
Genes are placed on KEGG's reference pathway by orthology. The organism may not use every step.
Class: Pathway map

Sulfur is one of the six most common chemical elements CHNOPS that constitute living organisms. This map shows a biogeochemical cycle of sulfur compounds and how different microorganisms are responsible for chemical transformations under different environments including atmospheric, hydrospheric and lithospheric environments. Details of chemical reactions and responsible enzymes are shown in map00920 for Sulfur metabolism. Here chemical transformations are represented by KEGG modules, including sulfur reduction from elemental sulfur to hydrogen sulfide by sulfur-reducing bacteria and archaea, sulfide oxidation from hydrogen sulfide to elemental sulfur by sulfur-oxidizing phototrophs, sulfur oxidataion from thiosulfate to sulfate by sulfur-oxidizing chemotrophs, dissimilatory sulfate reduction by sulfate-reducing bacteria and archaea, and assimilatory sulfate reduction by both prokaryotes and eukaryotes excluding animals.

## Assimilatory sulfate reduction, sulfate => H2S (module M00176, complete in this genome)
(1) Sulfate => Adenylyl sulfate. ATP + Sulfate <=> Diphosphate + Adenylyl sulfate (R00529, EC 2.7.7.4). Catalysed by bifunctional enzyme CysN/CysC: SCV20265_5068; sulfate adenylyltransferase subunit 2: SCV20265_5069.
(2) Adenylyl sulfate => 3'-Phosphoadenylyl sulfate. ATP + Adenylyl sulfate <=> ADP + 3'-Phosphoadenylyl sulfate (R00509, EC 2.7.1.25). Catalysed by bifunctional enzyme CysN/CysC: SCV20265_5068.
(3) 3'-Phosphoadenylyl sulfate => Sulfite. Thioredoxin + 3'-Phosphoadenylyl sulfate <=> Thioredoxin disulfide + Sulfite + Adenosine 3',5'-bisphosphate (R02021, EC 1.8.4.8). Catalysed by phosphoadenosine phosphosulfate reductase: SCV20265_3654.
(4) Sulfite => Hydrogen sulfide. Hydrogen sulfide + 3 NADP+ + 3 H2O <=> Sulfite + 3 NADPH + 3 H+ (R00858, EC 1.8.1.2). Catalysed by sulfite reductase (NADPH) flavoprotein alpha-component: SCV20265_5141; sulfite reductase (NADPH) hemoprotein beta-component: SCV20265_0837, SCV20265_3565.

## Further reactions
* Thiosulfate => Tetrathionate. 2 Thiosulfate + 2 Ferricytochrome c <=> Tetrathionate + 2 Ferrocytochrome c (R00029, EC 1.8.2.2). Catalysed by thiosulfate dehydrogenase: SCV20265_2829, SCV20265_5199.
* Hydrogen sulfide => L-Cysteine. O-Acetyl-L-serine + Hydrogen sulfide <=> L-Cysteine + Acetate (R00897, EC 2.5.1.47). Catalysed by cysteine synthase: SCV20265_2539, SCV20265_4374.

## Modules complete in this genome
* Cysteine biosynthesis, serine => cysteine (M00021)
* Assimilatory sulfate reduction, sulfate => H2S (M00176)
